NAD metabolism in Lactobacillus paracasei Zhang
Subsystem of AGORA2 Lactobacillus paracasei Zhang, a genome-scale metabolic model of Lactobacillus paracasei Zhang, version 2.01. It holds 12 reactions and 13 genes.
Reactions are grouped by the subsystem they have in other AGORA2 strains.

reaction | equation | compartment | EC | gene rule | PMID
NAD Kinase | ATP + NAD+ => ADP + H+ + NADP+ | cytoplasm | 2.7.1.23 | LCAZH_RS04175 | -
NAD kinase (dTTP) | dTTP + NAD+ => dTDP + H+ + NADP+ | cytoplasm | 2.7.1.23 | LCAZH_RS04175 | -
nicotinamide-nucleotide adenylyltransferase | ATP + H+ + NMN => NAD+ + Diphosphate | cytoplasm | 2.7.7.1, 2.7.7.18 | LCAZH_RS08045 | -
NMN phosphatase | ADP + H+ + NMN => ATP + N-Ribosylnicotinamide | cytoplasm | 3.1.3.2 | LCAZH_RS07460 | -
Purine-Nucleoside Phosphorylase | phosphate + N-Ribosylnicotinamide <=> H+ + Nicotinamide + alpha-D-Ribose 1-phosphate | cytoplasm | 2.4.2.-, 2.4.2.1 | LCAZH_RS01660 or WP_003563103.1 | -
nicotinamidase | H2O + Nicotinamide => Nicotinate + Ammonium | cytoplasm | 3.5.1.19 | LCAZH_RS13135 | -
NAPRTase | H+ + Nicotinate + 5-Phospho-alpha-D-ribose 1-diphosphate => Nicotinate D-ribonucleotide + Diphosphate | cytoplasm | 2.4.2.11 | WP_003660548.1 or LCAZH_RS13130 or LCAZH_RS08620 or WP_003571815.1 | -
Nicotinate-Nucleotide Adenylyltransferase | ATP + H+ + Nicotinate D-ribonucleotide => Deamino-NAD+ + Diphosphate | cytoplasm | 2.7.7.1, 2.7.7.18 | 498216.5.1581.peg | -
NAD synthase (nh3) | ATP + Deamino-NAD+ + Ammonium => AMP + H+ + NAD+ + Diphosphate | cytoplasm | 6.3.1.5, 6.3.5.1 | 498216.5.1693.peg | -
NAD Synthase (Glutamine-Hydrolysing) | ATP + Deamino-NAD+ + L-glutamine + H2O => AMP + L-glutamate + H+ + NAD+ + Diphosphate | cytoplasm | 6.3.5.1 | WP_003565984.1 | -
Nicotinate-nucleotide dimethylbenzimidazole phosphoribosyltransferase | 5,6-Dimethylbenzimidazole + Nicotinate D-ribonucleotide => N1-(5-Phospho-alpha-D-ribosyl)-5,6-dimethylbenzimidazole + H+ + Nicotinate | cytoplasm | 2.4.2.21 | - | -
nucleotide phosphatase | H+ + Nicotinate + alpha-D-Ribose 1-phosphate <=> Nicotinate D-ribonucleoside + phosphate | cytoplasm | 2.4.2.1 | LCAZH_RS01660 or WP_003563103.1 | -

Genes: LCAZH_RS04175, 498216.5.1693.peg, WP_003565984.1, WP_003660548.1, LCAZH_RS13130, LCAZH_RS08620, WP_003571815.1, LCAZH_RS08045, LCAZH_RS07460, LCAZH_RS13135, 498216.5.1581.peg, LCAZH_RS01660, WP_003563103.1